One subsystem of SRR9205563.asm1 (Gibbons-Lab/2021_microbiome_course_data), a genome-scale metabolic model of an organism or community that the file does not name: 36 reactions and 15 genes.
The model file names no subsystems; reactions are grouped by the subsystem or pathway that their identifiers have in BiGG, VMH, KEGG or MetaCyc, so a group may be only a fragment of its pathway.

1. Acetyl-CoA carboxylase, EC 6.4.1.2
   Acetyl-CoA + ATP + Bicarbonate => ADP + H+ + Malonyl CoA + Phosphate  (cytosol)
   Genes: k141_62_23 or k141_62_24 or k141_69_94 or k141_69_95 or k141_72_104 or (k141_50_29 and k141_62_23) or (k141_62_23 and k141_62_24) or (k141_62_23 and k141_62_25) or (k141_62_23 and k141_69_93) or (k141_62_24 and k141_69_94) or (k141_50_29 and k141_62_23 and k141_62_25)

2. Malonyl-CoA-ACP transacylase, EC 2.3.1.-, 2.3.1.0, 2.3.1.39, 2.3.1.85, 2.3.1.86
   Acyl carrier protein + Malonyl CoA <=> CoA + Malonyl-[acyl-carrier protein]  (cytosol)
   Genes: k141_59_440 or (k141_123_59 and k141_59_440)

3. Acyl-CoA dehydrogenase (hexanoyl-CoA), EC 1.3.99.3
   FAD + Hexanoyl-CoA (n-C6:0CoA) <=> FADH2 + Trans-Hex-2-enoyl-CoA  (cytosol)
   Genes: k141_46_56

4. 3-hydroxyacyl-CoA dehydratase (3-hydroxyhexanoyl-CoA), EC 4.2.1.17, 4.2.1.74
   (S)-3-Hydroxyhexanoyl-CoA <=> H2O + Trans-Hex-2-enoyl-CoA  (cytosol)
   Genes: k141_119_22

5. Acyl-CoA dehydrogenase (octanoyl-CoA), EC 1.3.3.6, 1.3.8.7, 1.3.8.8, 1.3.99.-, 1.3.99.3
   FAD + Octanoyl-CoA (n-C8:0CoA) <=> FADH2 + Trans-Oct-2-enoyl-CoA  (cytosol)
   Genes: k141_46_56

6. 3-hydroxyacyl-CoA dehydratase (3-hydroxyoctanoyl-CoA), EC 4.2.1.17, 4.2.1.74
   (S)-3-Hydroxyoctanoyl-CoA <=> H2O + Trans-Oct-2-enoyl-CoA  (cytosol)
   Genes: k141_119_22

7. Acyl-CoA dehydrogenase (decanoyl-CoA), EC 1.3.99.3
   Decanoyl-CoA (n-C10:0CoA) + FAD <=> Trans-Dec-2-enoyl-CoA + FADH2  (cytosol)
   Genes: k141_46_56

8. 3-hydroxyacyl-CoA dehydratase (3-hydroxydecanoyl-CoA), EC 4.2.1.17, 4.2.1.74
   (S)-3-Hydroxydecanoyl-CoA <=> Trans-Dec-2-enoyl-CoA + H2O  (cytosol)
   Genes: k141_119_22

9. Acyl-CoA dehydrogenase (dodecanoyl-CoA), EC 1.3.3.6, 1.3.8.7, 1.3.8.8, 1.3.99.-, 1.3.99.3
   Dodecanoyl-CoA (n-C12:0CoA) + FAD <=> Trans-Dodec-2-enoyl-CoA + FADH2  (cytosol)
   Genes: k141_46_56

10. 3-hydroxyacyl-CoA dehydratase (3-hydroxydodecanoyl-CoA), EC 4.2.1.17, 4.2.1.74
   (S)-3-Hydroxydodecanoyl-CoA <=> Trans-Dodec-2-enoyl-CoA + H2O  (cytosol)
   Genes: k141_119_22

11. Acyl-CoA dehydrogenase (tetradecanoyl-CoA), EC 1.3.3.6, 1.3.8.7, 1.3.8.8, 1.3.8.9, 1.3.99.-, 1.3.99.3
   FAD + Tetradecanoyl-CoA (n-C14:0CoA) <=> FADH2 + Trans-Tetradec-2-enoyl-CoA  (cytosol)
   Genes: k141_46_56

12. 3-cis-2-trans-enoyl-CoA isomerase, EC 5.3.3.8
   Tetradecenoyl-CoA (n-C14:1CoA) <=> Trans-Tetradec-2-enoyl-CoA  (cytosol)
   Genes: k141_119_22

13. 3-hydroxyacyl-CoA dehydratase (3-hydroxytetradecanoyl-CoA), EC 4.2.1.17, 4.2.1.74
   (S)-3-Hydroxytetradecanoyl-CoA <=> H2O + Trans-Tetradec-2-enoyl-CoA  (cytosol)
   Genes: k141_119_22

14. Acyl-CoA dehydrogenase (hexadecanoyl-CoA), EC 1.3.3.6, 1.3.8.7, 1.3.8.8, 1.3.8.9, 1.3.99.-, 1.3.99.3
   FAD + Palmitoyl-CoA (n-C16:0CoA) <=> FADH2 + Trans-Hexadec-2-enoyl-CoA  (cytosol)
   Genes: k141_46_56

15. 3-cis-2-trans-enoyl-CoA isomerase, EC 5.3.3.8
   Hexadecenoyl-CoA (n-C16:1CoA) <=> Trans-Hexadec-2-enoyl-CoA  (cytosol)
   Genes: k141_119_22

16. 3-hydroxyacyl-CoA dehydratase (3-hydroxyhexadecanoyl-CoA), EC 4.2.1.17, 4.2.1.74
   (S)-3-Hydroxyhexadecanoyl-CoA <=> H2O + Trans-Hexadec-2-enoyl-CoA  (cytosol)
   Genes: k141_119_22

17. Acyl-CoA dehydrogenase (octadecanoyl-CoA)
   FAD + Stearoyl-CoA (n-C18:0CoA) <=> FADH2 + Trans-Octadec-2-enoyl-CoA  (cytosol)
   Genes: k141_46_56

18. 3-cis-2-trans-enoyl-CoA isomerase, EC 5.3.3.8
   Octadecenoyl-CoA (n-C18:1CoA) <=> Trans-Octadec-2-enoyl-CoA  (cytosol)
   Genes: k141_119_22

19. 3-hydroxyacyl-CoA dehydratase (3-hydroxyoctadecanoyl-CoA), EC 4.2.1.134, 4.2.1.17
   (S)-3-Hydroxyoctadecanoyl-CoA <=> H2O + Trans-Octadec-2-enoyl-CoA  (cytosol)
   Genes: k141_119_22

20. 3-hydroxyacyl-CoA dehydratase (3-hydroxybutanoyl-CoA), EC 4.2.1.150, 4.2.1.17, 4.2.1.55
   (S)-3-Hydroxybutanoyl-CoA <=> Crotonoyl-CoA + H2O  (cytosol)
   Genes: k141_119_22

21. Acyl-CoA dehydrogenase (butanoyl-CoA)
   Crotonoyl-CoA + FADH2 => Butanoyl-CoA + FAD  (cytosol)
   Genes: k141_46_56 or k141_46_57 or k141_46_58

22. Acetyl-CoA C-acyltransferase (butanoyl-CoA) (r), EC 2.3.1.16, 2.3.1.9
   Acetyl-CoA + Butanoyl-CoA <=> 3-Oxohexanoyl-CoA + CoA  (cytosol)

23. Acyl-CoA dehydrogenase (butanoyl-CoA), EC 1.3.3.6, 1.3.8.1, 1.3.8.7, 1.3.99.-, 1.3.99.3
   Butanoyl-CoA + FAD => Crotonoyl-CoA + FADH2  (cytosol)
   Genes: k141_46_56

24. 3-hydroxyacyl-CoA dehydrogenase (acetoacetyl-CoA), EC 1.1.1.35
   (S)-3-Hydroxybutanoyl-CoA + NAD+ => Acetoacetyl-CoA + H+ + NADH  (cytosol)
   Genes: k141_59_67

25. 3-hydroxyacyl-CoA dehydrogenase (3-oxohexanoyl-CoA), EC 1.1.1.211, 1.1.1.35
   (S)-3-Hydroxyhexanoyl-CoA + NAD+ => 3-Oxohexanoyl-CoA + H+ + NADH  (cytosol)
   Genes: k141_59_67

26. 3-hydroxyacyl-CoA dehydrogenase (3-oxooctanoyl-CoA), EC 1.1.1.211, 1.1.1.35
   (S)-3-Hydroxyoctanoyl-CoA + NAD+ => 3-Oxooctanoyl-CoA + H+ + NADH  (cytosol)
   Genes: k141_59_67

27. 3-hydroxyacyl-CoA dehydrogenase (3-oxodecanoyl-CoA), EC 1.1.1.211, 1.1.1.35
   (S)-3-Hydroxydecanoyl-CoA + NAD+ => 3-Oxodecanoyl-CoA + H+ + NADH  (cytosol)
   Genes: k141_59_67

28. 3-hydroxyacyl-CoA dehydrogenase (3-oxododecanoyl-CoA), EC 1.1.1.211, 1.1.1.35
   (S)-3-Hydroxydodecanoyl-CoA + NAD+ => 3-Oxododecanoyl-CoA + H+ + NADH  (cytosol)
   Genes: k141_59_67

29. 3-hydroxyacyl-CoA dehydrogenase (3-oxotetradecanoyl-CoA), EC 1.1.1.211, 1.1.1.35
   (S)-3-Hydroxytetradecanoyl-CoA + NAD+ => 3-Oxotetradecanoyl-CoA + H+ + NADH  (cytosol)
   Genes: k141_59_67

30. Acetyl-CoA C-acyltransferase (3-oxovaleryl-CoA)
   Acetyl-CoA + Propanoyl-CoA <=> 3-Ocopentanoyl-CoA + CoA  (cytosol)

31. 3-hydroxyacyl-CoA dehydrogenase (3-hydroxyacyl-CoA dehydrogenase (3-oxovaleryl-CoA))
   3-Ocopentanoyl-CoA + H+ + NADH <=> 3-Hydroxypentoyl-CoA + NAD+  (cytosol)
   Genes: k141_59_67

32. 3-hydroxyacyl-CoA dehydratase (3-hydroxypentanoyl-CoA)
   3-Hydroxypentoyl-CoA <=> H2O + Pent-2-enoyl-CoA  (cytosol)
   Genes: k141_119_22

33. 3-hydroxyacyl-CoA dehydrogenase (3-oxohexadecanoyl-CoA), EC 1.1.1.211, 1.1.1.35
   3-Oxohexadecanoyl-CoA + H+ + NADH <=> (S)-3-Hydroxyhexadecanoyl-CoA + NAD+  (cytosol)

34. 3-hydroxyacyl-CoA dehydrogenase (3-oxohexadecanoyl-CoA), EC 1.1.1.211, 1.1.1.35
   (S)-3-Hydroxyhexadecanoyl-CoA + NAD+ => 3-Oxohexadecanoyl-CoA + H+ + NADH  (cytosol)
   Genes: k141_59_67

35. 3-hydroxyacyl-CoA dehydrogenase (3-oxooctadecanoyl-CoA), peroxisomal, EC 1.1.1.35
   3-Oxooctadecanoyl-CoA + H+ + NADH <=> (S)-3-Hydroxyoctadecanoyl-CoA + NAD+  (cytosol)

36. 3-hydroxyacyl-CoA dehydrogenase (3-oxooctadecanoyl-CoA), EC 1.1.1.35
   (S)-3-Hydroxyoctadecanoyl-CoA + NAD+ => 3-Oxooctadecanoyl-CoA + H+ + NADH  (cytosol)
   Genes: k141_119_22

Subsystem: Membrane Lipid Metabolism